A KEGG organism pathway
Organism: Agrococcus sp. SL85 (Prokaryotes > Bacteria > Actinomycetota > Agrococcus)
Genes are placed on KEGG's reference pathway by orthology. The organism may not use every step.
Only part of this genome's gene assignments is listed here.

[Reactions]
- dTDP-glucose => dTDP-4-oxo-6-deoxy-D-glucose. dTDP-glucose <=> dTDP-4-oxo-6-deoxy-D-glucose + H2O (R06513, EC 4.2.1.46). Catalysed by dTDP-glucose 4,6-dehydratase: rfbB (OVA14_07680).

The pathway described above: Polyketide sugar unit biosynthesis - Agrococcus sp. SL85
KEGG pathway agrs00523
Class: Metabolism > Metabolism of terpenoids and polyketides
